GEM_coregene_L_jensenii_in_MRS (Wannesvb/2025_GEMS_syncom_vagina): Riboflavin metabolism
Organism: Lactobacillus jensenii
3 reactions and 5 genes.
The model file names no subsystems; reactions are grouped by the subsystem or pathway that their identifiers have in BiGG, VMH, KEGG or MetaCyc, so a group may be only a fragment of its pathway.

1. Acid phosphatase (FMN), EC 3.1.3.102, 3.1.3.2
   FMN C17H19N4O9P + H2O => Phosphate + Riboflavin C17H20N4O6  (cytosol)
   Genes: GCF_027160725_1_ASM2716072v1_protein_faa_WP_006584948_1 or GCF_030211725_1_ASM3021172v1_protein_faa_WP_006585607_1 or GCF_030215235_1_ASM3021523v1_protein_faa_WP_006588340_1

2. GTP cyclohydrolase II
   GTP + 3 H2O => 2 5 Diamino 6 hydroxy 4 5 phosphoribosylamino pyrimidine + Formate + 2 H+ + Diphosphate  (cytosol)
   Genes: GCA_018371565_1_ASM1837156v1_protein_faa_MBS5831579_1

3. Diaminohydroxyphosphoribosylaminopyrimidine deaminase
   2 5 Diamino 6 hydroxy 4 5 phosphoribosylamino pyrimidine + H2O + H+ => 5-Amino-6-(5'-phosphoribosylamino)uracil + Ammonium  (cytosol)
   Genes: GCF_007786085_1_ASM778608v1_protein_faa_WP_006585402_1

Genes: GCF_027160725_1_ASM2716072v1_protein_faa_WP_006584948_1, GCF_030211725_1_ASM3021172v1_protein_faa_WP_006585607_1, GCF_030215235_1_ASM3021523v1_protein_faa_WP_006588340_1, GCF_007786085_1_ASM778608v1_protein_faa_WP_006585402_1, GCA_018371565_1_ASM1837156v1_protein_faa_MBS5831579_1